Folate biosynthesis in Adlercreutzia equolifaciens DSM 19450
Subsystem of 1384484.3 (emmamglass/ProbioticsAndWomensHealth), a genome-scale metabolic model of Adlercreutzia equolifaciens DSM 19450. It holds 12 reactions and 13 genes.
The model file names no subsystems; reactions are grouped by the subsystem or pathway that their identifiers have in BiGG, VMH, KEGG or MetaCyc, so a group may be only a fragment of its pathway.
Gene identifiers with a prefix, such as mete:tca_01499, appear to be sequence matches in KEGG and can belong to other species.

reaction | equation | compartment | EC | gene rule | PMID
Molybdenum Cofactor Biosynthesis Protein 1 | H2O + GTP -> 8-amino-2,12,12-trihydroxy-4,4a,5a,6,9,10,11,11a,12,12a-decahydro-[1,3,2]dioxaphosphinino[4',5':5,6]pyrano[3,2-g]pteridine 2-oxide + PPi + H+ | cytosol | 4.1.99.18 | mete:tca_01499 or daf:Desaf_1797 or mtuh:I917_06110 or aeq:AEQU_1392 or mbn:Mboo_1390 or psab:PSAB_11950 | -
(2-amino-4-hydroxy-7,8-dihydropteridin-6-yl)methyl-diphosphate:4-aminobenzoate 2-amino-4-hydroxydihydropteridine-6-methenyltransferase | ABEE + 2-Amino-4-hydroxy-6-hydroxymethyl-7-8-dihydropteridinediphosphate -> PPi + Dihydropteroate | cytosol | 2.5.1.15 | aeq:AEQU_1627 | -
7,8-dihydrofolate synthetase | Dihydropteroate + ATP + L-Glutamate -> Dihydrofolate + ADP + Phosphate + H+ | cytosol | 6.3.2.12, 6.3.2.17 | aeq:AEQU_1544 | -
2-Amino-4-hydroxy-6-hydroxymethyl-7,8-dihydropteridine:4- | 6-hydroxymethyl dihydropterin + ABEE <-> H2O + Dihydropteroate | cytosol | 2.5.1.15 | aeq:AEQU_1627 | -
Gtp 8,9-Hydrolase | H2O + GTP -> Formamidopyrimidine nucleoside triphosphate + H+ | cytosol | 3.5.4.16 | aeq:AEQU_2031 or tam:Theam_0231 | -
Formamidopyrimidine Nucleoside Triphosphate Amidohydrolase | H2O + Formamidopyrimidine nucleoside triphosphate <-> 2,5-Diaminopyrimidine nucleoside triphosphate + Formate + H+ | cytosol | 3.5.4.16 | aeq:AEQU_2031 or tam:Theam_0231 | -
2,5-Diaminopyrimidine Nucleoside Triphosphate Mutase | 2,5-Diaminopyrimidine nucleoside triphosphate <-> 2,5-Diamino-6-(5'-triphosphoryl-3',4'-trihydroxy-2'-oxopentyl)- amino-4-oxopyrimidine | cytosol | 3.5.4.16 | aeq:AEQU_2031 or tam:Theam_0231 | -
2-Amino-4-Hydroxy-6-(Erythro-1,2,3-Trihydroxypropyl) Dihydropteridine Triphosphate Hydrolase | 2,5-Diamino-6-(5'-triphosphoryl-3',4'-trihydroxy-2'-oxopentyl)- amino-4-oxopyrimidine -> H2O + 7,8-Dihydroneopterin 3'-triphosphate | cytosol | 3.5.4.16 | aeq:AEQU_2031 or tam:Theam_0231 | -
2-Amino-4-Hydroxy-6-(Erythro-1,2,3-Trihydroxypropyl) Dihydropteridine Triphosphate Lyase | 7,8-Dihydroneopterin 3'-triphosphate <-> 6-Pyruvoyltetrahydropterin + Triphosphate | cytosol | 4.2.3.12 | aeq:AEQU_1529 | -
7,8-Dihydroneopterin 3'-Triphosphate Acetaldehyde-Lyase (6-Carboxy-5,6,7,8-Tetrahydropterin And Triphosphate-Forming) | H2O + 7,8-Dihydroneopterin 3'-triphosphate <-> 2-amino-4-oxo-3,4,5,6,7,8-hexahydropteridine-6-carboxylate + H+ + Acetaldehyde + Triphosphate | cytosol | 4.1.2.50 | aeq:AEQU_1529 | -
2-Amino-4-Hydroxy-6-(Erythro-1,2,3-Trihydroxypropyl) Dihydropteridine Triphosphate Phosphohydrolase (Alkaline Optimum) | 3 H2O + 7,8-Dihydroneopterin 3'-triphosphate -> Dihydroneopterin + 3 Phosphate + 2 H+ | cytosol | 3.1.3.1 | pmo:Pmob_1448 | -
7-carboxy-7-carbaguanine:ammonia ligase (ADP-forming) | 2-amino-4-oxo-4,7-dihydro-3H-pyrrolo[2,3-d]pyrimidine-5-carboxylate + ATP + NH3 -> 7-Cyano-7-deazaguanine + H2O + ADP + Phosphate + H+ | cytosol | 6.3.4.20 | aeq:AEQU_1527 | -